Water-water cycle in an organism or community that the file does not name (part 39 of 206)
Subsystem of Model Exported from COBRA Toolbox (emilpaulitz/PCM), a genome-scale metabolic model of an organism or community that the file does not name. It holds 4779 reactions and 70 genes.

909. photosystem II, EC 1.10.3.9
   2 H2O, water [chloroplast] + 4 H+, proton [chloroplast] + 4 Photon [chloroplast] + 2 Plastoquinone-9 [chloroplast] + 0.00847227 prot_G00024 [chloroplast] + 0.00585607 prot_G00137 [chloroplast] + 0.00852701 prot_G00232 [chloroplast] + 0.0043989 prot_G00284 [chloroplast] + 0.00411388 prot_G00503 [chloroplast] + 0.00354605 prot_G00579 [chloroplast] + 0.00334461 prot_G00816 [chloroplast] + 0.00747528 prot_G01199 [chloroplast] + 0.0106338 prot_G01365 [chloroplast] + 0.0118793 prot_G01575 [chloroplast] + 0.0170967 prot_G01639 [chloroplast] + 0.0033811 prot_G01684 [chloroplast] + 0.0266649 prot_G01696 [chloroplast] + 0.0144323 prot_P56761 [chloroplast] + 0.00342562 prot_P56779 [chloroplast] + 0.00150243 prot_P56781 [chloroplast] + 0.0025454 prot_P56782 [chloroplast] + 0.00239724 prot_P56790 [chloroplast] + 0.00163125 prot_P60129 [chloroplast] + 0.00139477 prot_P61839 [chloroplast] + 0.00161446 prot_P62095 [chloroplast] + 0.00152104 prot_P62100 [chloroplast] + 0.00138054 prot_P62109 [chloroplast] + 0.00172321 prot_P62113 [chloroplast] => O2, oxygen [chloroplast] + 4 H+, proton [thylakoidLumen] + 2 Plastoquinol-9 [chloroplast]
   Genes: ATTanz_1_CG10110 and ATTanz_1_CG10590 and ATTanz_1_CG10930 and ATTanz_1_CG11570 and ATTanz_1_1G15490 and ATTanz_1_1G42390 and ATTanz_1_1G59910 and ATTanz_1_1G70640 and ATTanz_1_2G14190 and ATTanz_1_2G29960 and ATTanz_1_3G30260 and ATTanz_1_4G14150 and ATTanz_1_5G66040 and AtCg00070 and AtCg00080 and AtCg00220 and AtCg00270 and AtCg00300 and AtCg00550 and AtCg00560 and AtCg00570 and AtCg00580 and AtCg00690 and AtCg00700

910. photosystem II, EC 1.10.3.9
   2 H2O, water [chloroplast] + 4 H+, proton [chloroplast] + 4 Photon [chloroplast] + 2 Plastoquinone-9 [chloroplast] + 0.00847227 prot_G00024 [chloroplast] + 0.00585607 prot_G00137 [chloroplast] + 0.00852701 prot_G00232 [chloroplast] + 0.0043989 prot_G00284 [chloroplast] + 0.00411388 prot_G00503 [chloroplast] + 0.00354605 prot_G00579 [chloroplast] + 0.00334461 prot_G00816 [chloroplast] + 0.00747528 prot_G01199 [chloroplast] + 0.0106338 prot_G01365 [chloroplast] + 0.0106965 prot_G01588 [chloroplast] + 0.0033811 prot_G01636 [chloroplast] + 0.0170967 prot_G01673 [chloroplast] + 0.0266649 prot_G01698 [chloroplast] + 0.0144323 prot_P56761 [chloroplast] + 0.00342562 prot_P56779 [chloroplast] + 0.00150243 prot_P56781 [chloroplast] + 0.0025454 prot_P56782 [chloroplast] + 0.00239724 prot_P56790 [chloroplast] + 0.00163125 prot_P60129 [chloroplast] + 0.00139477 prot_P61839 [chloroplast] + 0.00161446 prot_P62095 [chloroplast] + 0.00152104 prot_P62100 [chloroplast] + 0.00138054 prot_P62109 [chloroplast] + 0.00172321 prot_P62113 [chloroplast] => O2, oxygen [chloroplast] + 4 H+, proton [thylakoidLumen] + 2 Plastoquinol-9 [chloroplast]
   Genes: ATTanz_1_CG10360 and ATTanz_1_CG10540 and ATTanz_1_CG11040 and ATTanz_1_CG11250 and ATTanz_1_1G15490 and ATTanz_1_1G42390 and ATTanz_1_1G59910 and ATTanz_1_1G70640 and ATTanz_1_2G14190 and ATTanz_1_2G29960 and ATTanz_1_3G30260 and ATTanz_1_4G14150 and ATTanz_1_5G66040 and AtCg00070 and AtCg00080 and AtCg00220 and AtCg00270 and AtCg00300 and AtCg00550 and AtCg00560 and AtCg00570 and AtCg00580 and AtCg00690 and AtCg00700

911. photosystem II, EC 1.10.3.9
   2 H2O, water [chloroplast] + 4 H+, proton [chloroplast] + 4 Photon [chloroplast] + 2 Plastoquinone-9 [chloroplast] + 0.00847227 prot_G00024 [chloroplast] + 0.00585607 prot_G00137 [chloroplast] + 0.00852701 prot_G00232 [chloroplast] + 0.0043989 prot_G00284 [chloroplast] + 0.00411388 prot_G00503 [chloroplast] + 0.00354605 prot_G00579 [chloroplast] + 0.00334461 prot_G00816 [chloroplast] + 0.00747528 prot_G01199 [chloroplast] + 0.0106338 prot_G01365 [chloroplast] + 0.0106965 prot_G01588 [chloroplast] + 0.0170967 prot_G01601 [chloroplast] + 0.0033811 prot_G01664 [chloroplast] + 0.0266649 prot_G01698 [chloroplast] + 0.0144323 prot_P56761 [chloroplast] + 0.00342562 prot_P56779 [chloroplast] + 0.00150243 prot_P56781 [chloroplast] + 0.0025454 prot_P56782 [chloroplast] + 0.00239724 prot_P56790 [chloroplast] + 0.00163125 prot_P60129 [chloroplast] + 0.00139477 prot_P61839 [chloroplast] + 0.00161446 prot_P62095 [chloroplast] + 0.00152104 prot_P62100 [chloroplast] + 0.00138054 prot_P62109 [chloroplast] + 0.00172321 prot_P62113 [chloroplast] => O2, oxygen [chloroplast] + 4 H+, proton [thylakoidLumen] + 2 Plastoquinol-9 [chloroplast]
   Genes: ATTanz_1_CG10360 and ATTanz_1_CG10540 and ATTanz_1_CG11030 and ATTanz_1_CG11260 and ATTanz_1_1G15490 and ATTanz_1_1G42390 and ATTanz_1_1G59910 and ATTanz_1_1G70640 and ATTanz_1_2G14190 and ATTanz_1_2G29960 and ATTanz_1_3G30260 and ATTanz_1_4G14150 and ATTanz_1_5G66040 and AtCg00070 and AtCg00080 and AtCg00220 and AtCg00270 and AtCg00300 and AtCg00550 and AtCg00560 and AtCg00570 and AtCg00580 and AtCg00690 and AtCg00700

912. photosystem II, EC 1.10.3.9
   2 H2O, water [chloroplast] + 4 H+, proton [chloroplast] + 4 Photon [chloroplast] + 2 Plastoquinone-9 [chloroplast] + 0.00847227 prot_G00024 [chloroplast] + 0.00585607 prot_G00137 [chloroplast] + 0.00852701 prot_G00232 [chloroplast] + 0.0043989 prot_G00284 [chloroplast] + 0.00411388 prot_G00503 [chloroplast] + 0.00354605 prot_G00579 [chloroplast] + 0.00334461 prot_G00816 [chloroplast] + 0.00721216 prot_G01079 [chloroplast] + 0.0106338 prot_G01365 [chloroplast] + 0.0033811 prot_G01568 [chloroplast] + 0.0170967 prot_G01601 [chloroplast] + 0.0266649 prot_G01619 [chloroplast] + 0.0118793 prot_G01761 [chloroplast] + 0.0144323 prot_P56761 [chloroplast] + 0.00342562 prot_P56779 [chloroplast] + 0.00150243 prot_P56781 [chloroplast] + 0.0025454 prot_P56782 [chloroplast] + 0.00239724 prot_P56790 [chloroplast] + 0.00163125 prot_P60129 [chloroplast] + 0.00139477 prot_P61839 [chloroplast] + 0.00161446 prot_P62095 [chloroplast] + 0.00152104 prot_P62100 [chloroplast] + 0.00138054 prot_P62109 [chloroplast] + 0.00172321 prot_P62113 [chloroplast] => O2, oxygen [chloroplast] + 4 H+, proton [thylakoidLumen] + 2 Plastoquinol-9 [chloroplast]
   Genes: ATTanz_1_CG10500 and ATTanz_1_CG10940 and ATTanz_1_CG11030 and ATTanz_1_CG12230 and ATTanz_1_1G15490 and ATTanz_1_1G42390 and ATTanz_1_1G59910 and ATTanz_1_1G70640 and ATTanz_1_2G14190 and ATTanz_1_2G29960 and ATTanz_1_3G30260 and ATTanz_1_4G28350 and ATTanz_1_5G66040 and AtCg00070 and AtCg00080 and AtCg00220 and AtCg00270 and AtCg00300 and AtCg00550 and AtCg00560 and AtCg00570 and AtCg00580 and AtCg00690 and AtCg00700

913. photosystem II, EC 1.10.3.9
   2 H2O, water [chloroplast] + 4 H+, proton [chloroplast] + 4 Photon [chloroplast] + 2 Plastoquinone-9 [chloroplast] + 0.00847227 prot_G00024 [chloroplast] + 0.00585607 prot_G00137 [chloroplast] + 0.00852701 prot_G00232 [chloroplast] + 0.0043989 prot_G00284 [chloroplast] + 0.00411388 prot_G00503 [chloroplast] + 0.00354605 prot_G00579 [chloroplast] + 0.00334461 prot_G00816 [chloroplast] + 0.00747528 prot_G01199 [chloroplast] + 0.0106338 prot_G01365 [chloroplast] + 0.0033811 prot_G01568 [chloroplast] + 0.0106965 prot_G01588 [chloroplast] + 0.0266649 prot_G01698 [chloroplast] + 0.0167511 prot_G01767 [chloroplast] + 0.0144323 prot_P56761 [chloroplast] + 0.00342562 prot_P56779 [chloroplast] + 0.00150243 prot_P56781 [chloroplast] + 0.0025454 prot_P56782 [chloroplast] + 0.00239724 prot_P56790 [chloroplast] + 0.00163125 prot_P60129 [chloroplast] + 0.00139477 prot_P61839 [chloroplast] + 0.00161446 prot_P62095 [chloroplast] + 0.00152104 prot_P62100 [chloroplast] + 0.00138054 prot_P62109 [chloroplast] + 0.00172321 prot_P62113 [chloroplast] => O2, oxygen [chloroplast] + 4 H+, proton [thylakoidLumen] + 2 Plastoquinol-9 [chloroplast]
   Genes: ATTanz_1_CG10360 and ATTanz_1_CG10540 and ATTanz_1_CG10940 and ATTanz_1_CG11350 and ATTanz_1_1G15490 and ATTanz_1_1G42390 and ATTanz_1_1G59910 and ATTanz_1_1G70640 and ATTanz_1_2G14190 and ATTanz_1_2G29960 and ATTanz_1_3G30260 and ATTanz_1_4G14150 and ATTanz_1_5G66040 and AtCg00070 and AtCg00080 and AtCg00220 and AtCg00270 and AtCg00300 and AtCg00550 and AtCg00560 and AtCg00570 and AtCg00580 and AtCg00690 and AtCg00700

914. photosystem II, EC 1.10.3.9
   2 H2O, water [chloroplast] + 4 H+, proton [chloroplast] + 4 Photon [chloroplast] + 2 Plastoquinone-9 [chloroplast] + 0.00847227 prot_G00024 [chloroplast] + 0.00585607 prot_G00137 [chloroplast] + 0.00852701 prot_G00232 [chloroplast] + 0.0043989 prot_G00284 [chloroplast] + 0.00411388 prot_G00503 [chloroplast] + 0.00354605 prot_G00579 [chloroplast] + 0.00334461 prot_G00816 [chloroplast] + 0.00747528 prot_G01199 [chloroplast] + 0.0106338 prot_G01365 [chloroplast] + 0.0106965 prot_G01588 [chloroplast] + 0.0170967 prot_G01639 [chloroplast] + 0.0266649 prot_G01698 [chloroplast] + 0.0033811 prot_G01765 [chloroplast] + 0.0144323 prot_P56761 [chloroplast] + 0.00342562 prot_P56779 [chloroplast] + 0.00150243 prot_P56781 [chloroplast] + 0.0025454 prot_P56782 [chloroplast] + 0.00239724 prot_P56790 [chloroplast] + 0.00163125 prot_P60129 [chloroplast] + 0.00139477 prot_P61839 [chloroplast] + 0.00161446 prot_P62095 [chloroplast] + 0.00152104 prot_P62100 [chloroplast] + 0.00138054 prot_P62109 [chloroplast] + 0.00172321 prot_P62113 [chloroplast] => O2, oxygen [chloroplast] + 4 H+, proton [thylakoidLumen] + 2 Plastoquinol-9 [chloroplast]
   Genes: ATTanz_1_CG10360 and ATTanz_1_CG10540 and ATTanz_1_CG10930 and ATTanz_1_CG11360 and ATTanz_1_1G15490 and ATTanz_1_1G42390 and ATTanz_1_1G59910 and ATTanz_1_1G70640 and ATTanz_1_2G14190 and ATTanz_1_2G29960 and ATTanz_1_3G30260 and ATTanz_1_4G14150 and ATTanz_1_5G66040 and AtCg00070 and AtCg00080 and AtCg00220 and AtCg00270 and AtCg00300 and AtCg00550 and AtCg00560 and AtCg00570 and AtCg00580 and AtCg00690 and AtCg00700

915. photosystem II, EC 1.10.3.9
   2 H2O, water [chloroplast] + 4 H+, proton [chloroplast] + 4 Photon [chloroplast] + 2 Plastoquinone-9 [chloroplast] + 0.00847227 prot_G00024 [chloroplast] + 0.00585607 prot_G00137 [chloroplast] + 0.00852701 prot_G00232 [chloroplast] + 0.0043989 prot_G00284 [chloroplast] + 0.00411388 prot_G00503 [chloroplast] + 0.00354605 prot_G00579 [chloroplast] + 0.00334461 prot_G00816 [chloroplast] + 0.00747528 prot_G01199 [chloroplast] + 0.0106338 prot_G01365 [chloroplast] + 0.0162694 prot_G01576 [chloroplast] + 0.0118793 prot_G01589 [chloroplast] + 0.0033811 prot_G01684 [chloroplast] + 0.0266649 prot_G01696 [chloroplast] + 0.0144323 prot_P56761 [chloroplast] + 0.00342562 prot_P56779 [chloroplast] + 0.00150243 prot_P56781 [chloroplast] + 0.0025454 prot_P56782 [chloroplast] + 0.00239724 prot_P56790 [chloroplast] + 0.00163125 prot_P60129 [chloroplast] + 0.00139477 prot_P61839 [chloroplast] + 0.00161446 prot_P62095 [chloroplast] + 0.00152104 prot_P62100 [chloroplast] + 0.00138054 prot_P62109 [chloroplast] + 0.00172321 prot_P62113 [chloroplast] => O2, oxygen [chloroplast] + 4 H+, proton [thylakoidLumen] + 2 Plastoquinol-9 [chloroplast]
   Genes: ATTanz_1_CG10300 and ATTanz_1_CG10590 and ATTanz_1_CG10730 and ATTanz_1_CG11570 and ATTanz_1_1G15490 and ATTanz_1_1G42390 and ATTanz_1_1G59910 and ATTanz_1_1G70640 and ATTanz_1_2G14190 and ATTanz_1_2G29960 and ATTanz_1_3G30260 and ATTanz_1_4G14150 and ATTanz_1_5G66040 and AtCg00070 and AtCg00080 and AtCg00220 and AtCg00270 and AtCg00300 and AtCg00550 and AtCg00560 and AtCg00570 and AtCg00580 and AtCg00690 and AtCg00700

916. photosystem II, EC 1.10.3.9
   2 H2O, water [chloroplast] + 4 H+, proton [chloroplast] + 4 Photon [chloroplast] + 2 Plastoquinone-9 [chloroplast] + 0.00847227 prot_G00024 [chloroplast] + 0.00585607 prot_G00137 [chloroplast] + 0.00852701 prot_G00232 [chloroplast] + 0.0043989 prot_G00284 [chloroplast] + 0.00411388 prot_G00503 [chloroplast] + 0.00354605 prot_G00579 [chloroplast] + 0.00334461 prot_G00816 [chloroplast] + 0.00747528 prot_G01199 [chloroplast] + 0.0106338 prot_G01365 [chloroplast] + 0.0118793 prot_G01589 [chloroplast] + 0.0266649 prot_G01619 [chloroplast] + 0.0033811 prot_G01636 [chloroplast] + 0.0167511 prot_G01767 [chloroplast] + 0.0144323 prot_P56761 [chloroplast] + 0.00342562 prot_P56779 [chloroplast] + 0.00150243 prot_P56781 [chloroplast] + 0.0025454 prot_P56782 [chloroplast] + 0.00239724 prot_P56790 [chloroplast] + 0.00163125 prot_P60129 [chloroplast] + 0.00139477 prot_P61839 [chloroplast] + 0.00161446 prot_P62095 [chloroplast] + 0.00152104 prot_P62100 [chloroplast] + 0.00138054 prot_P62109 [chloroplast] + 0.00172321 prot_P62113 [chloroplast] => O2, oxygen [chloroplast] + 4 H+, proton [thylakoidLumen] + 2 Plastoquinol-9 [chloroplast]
   Genes: ATTanz_1_CG10300 and ATTanz_1_CG10500 and ATTanz_1_CG11040 and ATTanz_1_CG11350 and ATTanz_1_1G15490 and ATTanz_1_1G42390 and ATTanz_1_1G59910 and ATTanz_1_1G70640 and ATTanz_1_2G14190 and ATTanz_1_2G29960 and ATTanz_1_3G30260 and ATTanz_1_4G14150 and ATTanz_1_5G66040 and AtCg00070 and AtCg00080 and AtCg00220 and AtCg00270 and AtCg00300 and AtCg00550 and AtCg00560 and AtCg00570 and AtCg00580 and AtCg00690 and AtCg00700

917. photosystem II, EC 1.10.3.9
   2 H2O, water [chloroplast] + 4 H+, proton [chloroplast] + 4 Photon [chloroplast] + 2 Plastoquinone-9 [chloroplast] + 0.00847227 prot_G00024 [chloroplast] + 0.00585607 prot_G00137 [chloroplast] + 0.00852701 prot_G00232 [chloroplast] + 0.0043989 prot_G00284 [chloroplast] + 0.00411388 prot_G00503 [chloroplast] + 0.00354605 prot_G00579 [chloroplast] + 0.00334461 prot_G00816 [chloroplast] + 0.00747528 prot_G01199 [chloroplast] + 0.0106338 prot_G01365 [chloroplast] + 0.0118793 prot_G01589 [chloroplast] + 0.0170967 prot_G01601 [chloroplast] + 0.0266649 prot_G01619 [chloroplast] + 0.0033811 prot_G01765 [chloroplast] + 0.0144323 prot_P56761 [chloroplast] + 0.00342562 prot_P56779 [chloroplast] + 0.00150243 prot_P56781 [chloroplast] + 0.0025454 prot_P56782 [chloroplast] + 0.00239724 prot_P56790 [chloroplast] + 0.00163125 prot_P60129 [chloroplast] + 0.00139477 prot_P61839 [chloroplast] + 0.00161446 prot_P62095 [chloroplast] + 0.00152104 prot_P62100 [chloroplast] + 0.00138054 prot_P62109 [chloroplast] + 0.00172321 prot_P62113 [chloroplast] => O2, oxygen [chloroplast] + 4 H+, proton [thylakoidLumen] + 2 Plastoquinol-9 [chloroplast]
   Genes: ATTanz_1_CG10300 and ATTanz_1_CG10500 and ATTanz_1_CG11030 and ATTanz_1_CG11360 and ATTanz_1_1G15490 and ATTanz_1_1G42390 and ATTanz_1_1G59910 and ATTanz_1_1G70640 and ATTanz_1_2G14190 and ATTanz_1_2G29960 and ATTanz_1_3G30260 and ATTanz_1_4G14150 and ATTanz_1_5G66040 and AtCg00070 and AtCg00080 and AtCg00220 and AtCg00270 and AtCg00300 and AtCg00550 and AtCg00560 and AtCg00570 and AtCg00580 and AtCg00690 and AtCg00700

918. photosystem II, EC 1.10.3.9
   2 H2O, water [chloroplast] + 4 H+, proton [chloroplast] + 4 Photon [chloroplast] + 2 Plastoquinone-9 [chloroplast] + 0.00847227 prot_G00024 [chloroplast] + 0.00585607 prot_G00137 [chloroplast] + 0.00852701 prot_G00232 [chloroplast] + 0.0043989 prot_G00284 [chloroplast] + 0.00411388 prot_G00503 [chloroplast] + 0.00354605 prot_G00579 [chloroplast] + 0.00334461 prot_G00816 [chloroplast] + 0.00747528 prot_G01199 [chloroplast] + 0.0106338 prot_G01365 [chloroplast] + 0.0033811 prot_G01568 [chloroplast] + 0.0118793 prot_G01589 [chloroplast] + 0.0266649 prot_G01619 [chloroplast] + 0.0170967 prot_G01731 [chloroplast] + 0.0144323 prot_P56761 [chloroplast] + 0.00342562 prot_P56779 [chloroplast] + 0.00150243 prot_P56781 [chloroplast] + 0.0025454 prot_P56782 [chloroplast] + 0.00239724 prot_P56790 [chloroplast] + 0.00163125 prot_P60129 [chloroplast] + 0.00139477 prot_P61839 [chloroplast] + 0.00161446 prot_P62095 [chloroplast] + 0.00152104 prot_P62100 [chloroplast] + 0.00138054 prot_P62109 [chloroplast] + 0.00172321 prot_P62113 [chloroplast] => O2, oxygen [chloroplast] + 4 H+, proton [thylakoidLumen] + 2 Plastoquinol-9 [chloroplast]
   Genes: ATTanz_1_CG10300 and ATTanz_1_CG10500 and ATTanz_1_CG10940 and ATTanz_1_CG11450 and ATTanz_1_1G15490 and ATTanz_1_1G42390 and ATTanz_1_1G59910 and ATTanz_1_1G70640 and ATTanz_1_2G14190 and ATTanz_1_2G29960 and ATTanz_1_3G30260 and ATTanz_1_4G14150 and ATTanz_1_5G66040 and AtCg00070 and AtCg00080 and AtCg00220 and AtCg00270 and AtCg00300 and AtCg00550 and AtCg00560 and AtCg00570 and AtCg00580 and AtCg00690 and AtCg00700

919. photosystem II, EC 1.10.3.9
   2 H2O, water [chloroplast] + 4 H+, proton [chloroplast] + 4 Photon [chloroplast] + 2 Plastoquinone-9 [chloroplast] + 0.00847227 prot_G00024 [chloroplast] + 0.00585607 prot_G00137 [chloroplast] + 0.00852701 prot_G00232 [chloroplast] + 0.0043989 prot_G00284 [chloroplast] + 0.00411388 prot_G00503 [chloroplast] + 0.00354605 prot_G00579 [chloroplast] + 0.00334461 prot_G00816 [chloroplast] + 0.00747528 prot_G01199 [chloroplast] + 0.0106338 prot_G01365 [chloroplast] + 0.0118793 prot_G01589 [chloroplast] + 0.0266649 prot_G01619 [chloroplast] + 0.0170967 prot_G01639 [chloroplast] + 0.0033811 prot_G01722 [chloroplast] + 0.0144323 prot_P56761 [chloroplast] + 0.00342562 prot_P56779 [chloroplast] + 0.00150243 prot_P56781 [chloroplast] + 0.0025454 prot_P56782 [chloroplast] + 0.00239724 prot_P56790 [chloroplast] + 0.00163125 prot_P60129 [chloroplast] + 0.00139477 prot_P61839 [chloroplast] + 0.00161446 prot_P62095 [chloroplast] + 0.00152104 prot_P62100 [chloroplast] + 0.00138054 prot_P62109 [chloroplast] + 0.00172321 prot_P62113 [chloroplast] => O2, oxygen [chloroplast] + 4 H+, proton [thylakoidLumen] + 2 Plastoquinol-9 [chloroplast]
   Genes: ATTanz_1_CG10300 and ATTanz_1_CG10500 and ATTanz_1_CG10930 and ATTanz_1_CG11460 and ATTanz_1_1G15490 and ATTanz_1_1G42390 and ATTanz_1_1G59910 and ATTanz_1_1G70640 and ATTanz_1_2G14190 and ATTanz_1_2G29960 and ATTanz_1_3G30260 and ATTanz_1_4G14150 and ATTanz_1_5G66040 and AtCg00070 and AtCg00080 and AtCg00220 and AtCg00270 and AtCg00300 and AtCg00550 and AtCg00560 and AtCg00570 and AtCg00580 and AtCg00690 and AtCg00700

920. photosystem II, EC 1.10.3.9
   2 H2O, water [chloroplast] + 4 H+, proton [chloroplast] + 4 Photon [chloroplast] + 2 Plastoquinone-9 [chloroplast] + 0.00847227 prot_G00024 [chloroplast] + 0.00585607 prot_G00137 [chloroplast] + 0.00852701 prot_G00232 [chloroplast] + 0.0043989 prot_G00284 [chloroplast] + 0.00411388 prot_G00503 [chloroplast] + 0.00354605 prot_G00579 [chloroplast] + 0.00334461 prot_G00816 [chloroplast] + 0.00747528 prot_G01199 [chloroplast] + 0.0106338 prot_G01365 [chloroplast] + 0.0170967 prot_G01673 [chloroplast] + 0.0266649 prot_G01696 [chloroplast] + 0.0118793 prot_G01706 [chloroplast] + 0.0033811 prot_G01740 [chloroplast] + 0.0144323 prot_P56761 [chloroplast] + 0.00342562 prot_P56779 [chloroplast] + 0.00150243 prot_P56781 [chloroplast] + 0.0025454 prot_P56782 [chloroplast] + 0.00239724 prot_P56790 [chloroplast] + 0.00163125 prot_P60129 [chloroplast] + 0.00139477 prot_P61839 [chloroplast] + 0.00161446 prot_P62095 [chloroplast] + 0.00152104 prot_P62100 [chloroplast] + 0.00138054 prot_P62109 [chloroplast] + 0.00172321 prot_P62113 [chloroplast] => O2, oxygen [chloroplast] + 4 H+, proton [thylakoidLumen] + 2 Plastoquinol-9 [chloroplast]
   Genes: ATTanz_1_CG10190 and ATTanz_1_CG10590 and ATTanz_1_CG11160 and ATTanz_1_CG11250 and ATTanz_1_1G15490 and ATTanz_1_1G42390 and ATTanz_1_1G59910 and ATTanz_1_1G70640 and ATTanz_1_2G14190 and ATTanz_1_2G29960 and ATTanz_1_3G30260 and ATTanz_1_4G14150 and ATTanz_1_5G66040 and AtCg00070 and AtCg00080 and AtCg00220 and AtCg00270 and AtCg00300 and AtCg00550 and AtCg00560 and AtCg00570 and AtCg00580 and AtCg00690 and AtCg00700

921. photosystem II, EC 1.10.3.9
   2 H2O, water [chloroplast] + 4 H+, proton [chloroplast] + 4 Photon [chloroplast] + 2 Plastoquinone-9 [chloroplast] + 0.00847227 prot_G00024 [chloroplast] + 0.00585607 prot_G00137 [chloroplast] + 0.00852701 prot_G00232 [chloroplast] + 0.0043989 prot_G00284 [chloroplast] + 0.00411388 prot_G00503 [chloroplast] + 0.00354605 prot_G00579 [chloroplast] + 0.00334461 prot_G00816 [chloroplast] + 0.00747528 prot_G01199 [chloroplast] + 0.0106338 prot_G01365 [chloroplast] + 0.0033811 prot_G01664 [chloroplast] + 0.0266649 prot_G01696 [chloroplast] + 0.0118793 prot_G01706 [chloroplast] + 0.0170967 prot_G01717 [chloroplast] + 0.0144323 prot_P56761 [chloroplast] + 0.00342562 prot_P56779 [chloroplast] + 0.00150243 prot_P56781 [chloroplast] + 0.0025454 prot_P56782 [chloroplast] + 0.00239724 prot_P56790 [chloroplast] + 0.00163125 prot_P60129 [chloroplast] + 0.00139477 prot_P61839 [chloroplast] + 0.00161446 prot_P62095 [chloroplast] + 0.00152104 prot_P62100 [chloroplast] + 0.00138054 prot_P62109 [chloroplast] + 0.00172321 prot_P62113 [chloroplast] => O2, oxygen [chloroplast] + 4 H+, proton [thylakoidLumen] + 2 Plastoquinol-9 [chloroplast]
   Genes: ATTanz_1_CG10190 and ATTanz_1_CG10590 and ATTanz_1_CG11150 and ATTanz_1_CG11260 and ATTanz_1_1G15490 and ATTanz_1_1G42390 and ATTanz_1_1G59910 and ATTanz_1_1G70640 and ATTanz_1_2G14190 and ATTanz_1_2G29960 and ATTanz_1_3G30260 and ATTanz_1_4G14150 and ATTanz_1_5G66040 and AtCg00070 and AtCg00080 and AtCg00220 and AtCg00270 and AtCg00300 and AtCg00550 and AtCg00560 and AtCg00570 and AtCg00580 and AtCg00690 and AtCg00700

922. photosystem II, EC 1.10.3.9
   2 H2O, water [chloroplast] + 4 H+, proton [chloroplast] + 4 Photon [chloroplast] + 2 Plastoquinone-9 [chloroplast] + 0.00847227 prot_G00024 [chloroplast] + 0.00585607 prot_G00137 [chloroplast] + 0.00852701 prot_G00232 [chloroplast] + 0.0043989 prot_G00284 [chloroplast] + 0.00411388 prot_G00503 [chloroplast] + 0.00354605 prot_G00579 [chloroplast] + 0.00334461 prot_G00816 [chloroplast] + 0.00747528 prot_G01199 [chloroplast] + 0.0106338 prot_G01365 [chloroplast] + 0.0266649 prot_G01619 [chloroplast] + 0.0170967 prot_G01639 [chloroplast] + 0.0033811 prot_G01684 [chloroplast] + 0.0118793 prot_G01706 [chloroplast] + 0.0144323 prot_P56761 [chloroplast] + 0.00342562 prot_P56779 [chloroplast] + 0.00150243 prot_P56781 [chloroplast] + 0.0025454 prot_P56782 [chloroplast] + 0.00239724 prot_P56790 [chloroplast] + 0.00163125 prot_P60129 [chloroplast] + 0.00139477 prot_P61839 [chloroplast] + 0.00161446 prot_P62095 [chloroplast] + 0.00152104 prot_P62100 [chloroplast] + 0.00138054 prot_P62109 [chloroplast] + 0.00172321 prot_P62113 [chloroplast] => O2, oxygen [chloroplast] + 4 H+, proton [thylakoidLumen] + 2 Plastoquinol-9 [chloroplast]
   Genes: ATTanz_1_CG10190 and ATTanz_1_CG10500 and ATTanz_1_CG10930 and ATTanz_1_CG11570 and ATTanz_1_1G15490 and ATTanz_1_1G42390 and ATTanz_1_1G59910 and ATTanz_1_1G70640 and ATTanz_1_2G14190 and ATTanz_1_2G29960 and ATTanz_1_3G30260 and ATTanz_1_4G14150 and ATTanz_1_5G66040 and AtCg00070 and AtCg00080 and AtCg00220 and AtCg00270 and AtCg00300 and AtCg00550 and AtCg00560 and AtCg00570 and AtCg00580 and AtCg00690 and AtCg00700

923. photosystem II, EC 1.10.3.9
   2 H2O, water [chloroplast] + 4 H+, proton [chloroplast] + 4 Photon [chloroplast] + 2 Plastoquinone-9 [chloroplast] + 0.00847227 prot_G00024 [chloroplast] + 0.00585607 prot_G00137 [chloroplast] + 0.00852701 prot_G00232 [chloroplast] + 0.0043989 prot_G00284 [chloroplast] + 0.00411388 prot_G00503 [chloroplast] + 0.00354605 prot_G00579 [chloroplast] + 0.00334461 prot_G00816 [chloroplast] + 0.00721216 prot_G01079 [chloroplast] + 0.0106338 prot_G01365 [chloroplast] + 0.0266649 prot_G01619 [chloroplast] + 0.0033811 prot_G01636 [chloroplast] + 0.0170967 prot_G01639 [chloroplast] + 0.0118793 prot_G01761 [chloroplast] + 0.0144323 prot_P56761 [chloroplast] + 0.00342562 prot_P56779 [chloroplast] + 0.00150243 prot_P56781 [chloroplast] + 0.0025454 prot_P56782 [chloroplast] + 0.00239724 prot_P56790 [chloroplast] + 0.00163125 prot_P60129 [chloroplast] + 0.00139477 prot_P61839 [chloroplast] + 0.00161446 prot_P62095 [chloroplast] + 0.00152104 prot_P62100 [chloroplast] + 0.00138054 prot_P62109 [chloroplast] + 0.00172321 prot_P62113 [chloroplast] => O2, oxygen [chloroplast] + 4 H+, proton [thylakoidLumen] + 2 Plastoquinol-9 [chloroplast]
   Genes: ATTanz_1_CG10500 and ATTanz_1_CG10930 and ATTanz_1_CG11040 and ATTanz_1_CG12230 and ATTanz_1_1G15490 and ATTanz_1_1G42390 and ATTanz_1_1G59910 and ATTanz_1_1G70640 and ATTanz_1_2G14190 and ATTanz_1_2G29960 and ATTanz_1_3G30260 and ATTanz_1_4G28350 and ATTanz_1_5G66040 and AtCg00070 and AtCg00080 and AtCg00220 and AtCg00270 and AtCg00300 and AtCg00550 and AtCg00560 and AtCg00570 and AtCg00580 and AtCg00690 and AtCg00700

924. photosystem II, EC 1.10.3.9
   2 H2O, water [chloroplast] + 4 H+, proton [chloroplast] + 4 Photon [chloroplast] + 2 Plastoquinone-9 [chloroplast] + 0.00847227 prot_G00024 [chloroplast] + 0.00585607 prot_G00137 [chloroplast] + 0.00852701 prot_G00232 [chloroplast] + 0.0043989 prot_G00284 [chloroplast] + 0.00411388 prot_G00503 [chloroplast] + 0.00354605 prot_G00579 [chloroplast] + 0.00334461 prot_G00816 [chloroplast] + 0.00747528 prot_G01199 [chloroplast] + 0.0106338 prot_G01365 [chloroplast] + 0.0118793 prot_G01575 [chloroplast] + 0.0033811 prot_G01636 [chloroplast] + 0.0266649 prot_G01696 [chloroplast] + 0.0170967 prot_G01731 [chloroplast] + 0.0144323 prot_P56761 [chloroplast] + 0.00342562 prot_P56779 [chloroplast] + 0.00150243 prot_P56781 [chloroplast] + 0.0025454 prot_P56782 [chloroplast] + 0.00239724 prot_P56790 [chloroplast] + 0.00163125 prot_P60129 [chloroplast] + 0.00139477 prot_P61839 [chloroplast] + 0.00161446 prot_P62095 [chloroplast] + 0.00152104 prot_P62100 [chloroplast] + 0.00138054 prot_P62109 [chloroplast] + 0.00172321 prot_P62113 [chloroplast] => O2, oxygen [chloroplast] + 4 H+, proton [thylakoidLumen] + 2 Plastoquinol-9 [chloroplast]
   Genes: ATTanz_1_CG10110 and ATTanz_1_CG10590 and ATTanz_1_CG11040 and ATTanz_1_CG11450 and ATTanz_1_1G15490 and ATTanz_1_1G42390 and ATTanz_1_1G59910 and ATTanz_1_1G70640 and ATTanz_1_2G14190 and ATTanz_1_2G29960 and ATTanz_1_3G30260 and ATTanz_1_4G14150 and ATTanz_1_5G66040 and AtCg00070 and AtCg00080 and AtCg00220 and AtCg00270 and AtCg00300 and AtCg00550 and AtCg00560 and AtCg00570 and AtCg00580 and AtCg00690 and AtCg00700

925. photosystem II, EC 1.10.3.9
   2 H2O, water [chloroplast] + 4 H+, proton [chloroplast] + 4 Photon [chloroplast] + 2 Plastoquinone-9 [chloroplast] + 0.00847227 prot_G00024 [chloroplast] + 0.00585607 prot_G00137 [chloroplast] + 0.00852701 prot_G00232 [chloroplast] + 0.0043989 prot_G00284 [chloroplast] + 0.00411388 prot_G00503 [chloroplast] + 0.00354605 prot_G00579 [chloroplast] + 0.00334461 prot_G00816 [chloroplast] + 0.00747528 prot_G01199 [chloroplast] + 0.0106338 prot_G01365 [chloroplast] + 0.0118793 prot_G01575 [chloroplast] + 0.0170967 prot_G01601 [chloroplast] + 0.0266649 prot_G01696 [chloroplast] + 0.0033811 prot_G01722 [chloroplast] + 0.0144323 prot_P56761 [chloroplast] + 0.00342562 prot_P56779 [chloroplast] + 0.00150243 prot_P56781 [chloroplast] + 0.0025454 prot_P56782 [chloroplast] + 0.00239724 prot_P56790 [chloroplast] + 0.00163125 prot_P60129 [chloroplast] + 0.00139477 prot_P61839 [chloroplast] + 0.00161446 prot_P62095 [chloroplast] + 0.00152104 prot_P62100 [chloroplast] + 0.00138054 prot_P62109 [chloroplast] + 0.00172321 prot_P62113 [chloroplast] => O2, oxygen [chloroplast] + 4 H+, proton [thylakoidLumen] + 2 Plastoquinol-9 [chloroplast]
   Genes: ATTanz_1_CG10110 and ATTanz_1_CG10590 and ATTanz_1_CG11030 and ATTanz_1_CG11460 and ATTanz_1_1G15490 and ATTanz_1_1G42390 and ATTanz_1_1G59910 and ATTanz_1_1G70640 and ATTanz_1_2G14190 and ATTanz_1_2G29960 and ATTanz_1_3G30260 and ATTanz_1_4G14150 and ATTanz_1_5G66040 and AtCg00070 and AtCg00080 and AtCg00220 and AtCg00270 and AtCg00300 and AtCg00550 and AtCg00560 and AtCg00570 and AtCg00580 and AtCg00690 and AtCg00700

926. photosystem II, EC 1.10.3.9
   2 H2O, water [chloroplast] + 4 H+, proton [chloroplast] + 4 Photon [chloroplast] + 2 Plastoquinone-9 [chloroplast] + 0.00847227 prot_G00024 [chloroplast] + 0.00585607 prot_G00137 [chloroplast] + 0.00852701 prot_G00232 [chloroplast] + 0.0043989 prot_G00284 [chloroplast] + 0.00411388 prot_G00503 [chloroplast] + 0.00354605 prot_G00579 [chloroplast] + 0.00334461 prot_G00816 [chloroplast] + 0.00747528 prot_G01199 [chloroplast] + 0.0106338 prot_G01365 [chloroplast] + 0.0033811 prot_G01664 [chloroplast] + 0.0266649 prot_G01698 [chloroplast] + 0.0118793 prot_G01726 [chloroplast] + 0.0167511 prot_G01767 [chloroplast] + 0.0144323 prot_P56761 [chloroplast] + 0.00342562 prot_P56779 [chloroplast] + 0.00150243 prot_P56781 [chloroplast] + 0.0025454 prot_P56782 [chloroplast] + 0.00239724 prot_P56790 [chloroplast] + 0.00163125 prot_P60129 [chloroplast] + 0.00139477 prot_P61839 [chloroplast] + 0.00161446 prot_P62095 [chloroplast] + 0.00152104 prot_P62100 [chloroplast] + 0.00138054 prot_P62109 [chloroplast] + 0.00172321 prot_P62113 [chloroplast] => O2, oxygen [chloroplast] + 4 H+, proton [thylakoidLumen] + 2 Plastoquinol-9 [chloroplast]
   Genes: ATTanz_1_CG10040 and ATTanz_1_CG10540 and ATTanz_1_CG11260 and ATTanz_1_CG11350 and ATTanz_1_1G15490 and ATTanz_1_1G42390 and ATTanz_1_1G59910 and ATTanz_1_1G70640 and ATTanz_1_2G14190 and ATTanz_1_2G29960 and ATTanz_1_3G30260 and ATTanz_1_4G14150 and ATTanz_1_5G66040 and AtCg00070 and AtCg00080 and AtCg00220 and AtCg00270 and AtCg00300 and AtCg00550 and AtCg00560 and AtCg00570 and AtCg00580 and AtCg00690 and AtCg00700

927. photosystem II, EC 1.10.3.9
   2 H2O, water [chloroplast] + 4 H+, proton [chloroplast] + 4 Photon [chloroplast] + 2 Plastoquinone-9 [chloroplast] + 0.00847227 prot_G00024 [chloroplast] + 0.00585607 prot_G00137 [chloroplast] + 0.00852701 prot_G00232 [chloroplast] + 0.0043989 prot_G00284 [chloroplast] + 0.00411388 prot_G00503 [chloroplast] + 0.00354605 prot_G00579 [chloroplast] + 0.00334461 prot_G00816 [chloroplast] + 0.00747528 prot_G01199 [chloroplast] + 0.0106338 prot_G01365 [chloroplast] + 0.0170967 prot_G01673 [chloroplast] + 0.0266649 prot_G01698 [chloroplast] + 0.0118793 prot_G01726 [chloroplast] + 0.0033811 prot_G01765 [chloroplast] + 0.0144323 prot_P56761 [chloroplast] + 0.00342562 prot_P56779 [chloroplast] + 0.00150243 prot_P56781 [chloroplast] + 0.0025454 prot_P56782 [chloroplast] + 0.00239724 prot_P56790 [chloroplast] + 0.00163125 prot_P60129 [chloroplast] + 0.00139477 prot_P61839 [chloroplast] + 0.00161446 prot_P62095 [chloroplast] + 0.00152104 prot_P62100 [chloroplast] + 0.00138054 prot_P62109 [chloroplast] + 0.00172321 prot_P62113 [chloroplast] => O2, oxygen [chloroplast] + 4 H+, proton [thylakoidLumen] + 2 Plastoquinol-9 [chloroplast]
   Genes: ATTanz_1_CG10040 and ATTanz_1_CG10540 and ATTanz_1_CG11250 and ATTanz_1_CG11360 and ATTanz_1_1G15490 and ATTanz_1_1G42390 and ATTanz_1_1G59910 and ATTanz_1_1G70640 and ATTanz_1_2G14190 and ATTanz_1_2G29960 and ATTanz_1_3G30260 and ATTanz_1_4G14150 and ATTanz_1_5G66040 and AtCg00070 and AtCg00080 and AtCg00220 and AtCg00270 and AtCg00300 and AtCg00550 and AtCg00560 and AtCg00570 and AtCg00580 and AtCg00690 and AtCg00700

928. photosystem II, EC 1.10.3.9
   2 H2O, water [chloroplast] + 4 H+, proton [chloroplast] + 4 Photon [chloroplast] + 2 Plastoquinone-9 [chloroplast] + 0.00847227 prot_G00024 [chloroplast] + 0.00585607 prot_G00137 [chloroplast] + 0.00852701 prot_G00232 [chloroplast] + 0.0043989 prot_G00284 [chloroplast] + 0.00411388 prot_G00503 [chloroplast] + 0.00354605 prot_G00579 [chloroplast] + 0.00334461 prot_G00816 [chloroplast] + 0.00747528 prot_G01199 [chloroplast] + 0.0106338 prot_G01365 [chloroplast] + 0.0266649 prot_G01698 [chloroplast] + 0.0118793 prot_G01726 [chloroplast] + 0.0170967 prot_G01731 [chloroplast] + 0.0033811 prot_G01740 [chloroplast] + 0.0144323 prot_P56761 [chloroplast] + 0.00342562 prot_P56779 [chloroplast] + 0.00150243 prot_P56781 [chloroplast] + 0.0025454 prot_P56782 [chloroplast] + 0.00239724 prot_P56790 [chloroplast] + 0.00163125 prot_P60129 [chloroplast] + 0.00139477 prot_P61839 [chloroplast] + 0.00161446 prot_P62095 [chloroplast] + 0.00152104 prot_P62100 [chloroplast] + 0.00138054 prot_P62109 [chloroplast] + 0.00172321 prot_P62113 [chloroplast] => O2, oxygen [chloroplast] + 4 H+, proton [thylakoidLumen] + 2 Plastoquinol-9 [chloroplast]
   Genes: ATTanz_1_CG10040 and ATTanz_1_CG10540 and ATTanz_1_CG11160 and ATTanz_1_CG11450 and ATTanz_1_1G15490 and ATTanz_1_1G42390 and ATTanz_1_1G59910 and ATTanz_1_1G70640 and ATTanz_1_2G14190 and ATTanz_1_2G29960 and ATTanz_1_3G30260 and ATTanz_1_4G14150 and ATTanz_1_5G66040 and AtCg00070 and AtCg00080 and AtCg00220 and AtCg00270 and AtCg00300 and AtCg00550 and AtCg00560 and AtCg00570 and AtCg00580 and AtCg00690 and AtCg00700

929. photosystem II, EC 1.10.3.9
   2 H2O, water [chloroplast] + 4 H+, proton [chloroplast] + 4 Photon [chloroplast] + 2 Plastoquinone-9 [chloroplast] + 0.00847227 prot_G00024 [chloroplast] + 0.00585607 prot_G00137 [chloroplast] + 0.00852701 prot_G00232 [chloroplast] + 0.0043989 prot_G00284 [chloroplast] + 0.00411388 prot_G00503 [chloroplast] + 0.00354605 prot_G00579 [chloroplast] + 0.00334461 prot_G00816 [chloroplast] + 0.00747528 prot_G01199 [chloroplast] + 0.0106338 prot_G01365 [chloroplast] + 0.0266649 prot_G01698 [chloroplast] + 0.0170967 prot_G01717 [chloroplast] + 0.0033811 prot_G01722 [chloroplast] + 0.0118793 prot_G01726 [chloroplast] + 0.0144323 prot_P56761 [chloroplast] + 0.00342562 prot_P56779 [chloroplast] + 0.00150243 prot_P56781 [chloroplast] + 0.0025454 prot_P56782 [chloroplast] + 0.00239724 prot_P56790 [chloroplast] + 0.00163125 prot_P60129 [chloroplast] + 0.00139477 prot_P61839 [chloroplast] + 0.00161446 prot_P62095 [chloroplast] + 0.00152104 prot_P62100 [chloroplast] + 0.00138054 prot_P62109 [chloroplast] + 0.00172321 prot_P62113 [chloroplast] => O2, oxygen [chloroplast] + 4 H+, proton [thylakoidLumen] + 2 Plastoquinol-9 [chloroplast]
   Genes: ATTanz_1_CG10040 and ATTanz_1_CG10540 and ATTanz_1_CG11150 and ATTanz_1_CG11460 and ATTanz_1_1G15490 and ATTanz_1_1G42390 and ATTanz_1_1G59910 and ATTanz_1_1G70640 and ATTanz_1_2G14190 and ATTanz_1_2G29960 and ATTanz_1_3G30260 and ATTanz_1_4G14150 and ATTanz_1_5G66040 and AtCg00070 and AtCg00080 and AtCg00220 and AtCg00270 and AtCg00300 and AtCg00550 and AtCg00560 and AtCg00570 and AtCg00580 and AtCg00690 and AtCg00700

930. photosystem II, EC 1.10.3.9
   2 H2O, water [chloroplast] + 4 H+, proton [chloroplast] + 4 Photon [chloroplast] + 2 Plastoquinone-9 [chloroplast] + 0.00847227 prot_G00024 [chloroplast] + 0.00585607 prot_G00137 [chloroplast] + 0.00852701 prot_G00232 [chloroplast] + 0.0043989 prot_G00284 [chloroplast] + 0.00411388 prot_G00503 [chloroplast] + 0.00354605 prot_G00579 [chloroplast] + 0.00334461 prot_G00816 [chloroplast] + 0.00747528 prot_G01199 [chloroplast] + 0.0106338 prot_G01365 [chloroplast] + 0.0033811 prot_G01684 [chloroplast] + 0.0170967 prot_G01717 [chloroplast] + 0.0118793 prot_G01726 [chloroplast] + 0.014829 prot_G01779 [chloroplast] + 0.0144323 prot_P56761 [chloroplast] + 0.00342562 prot_P56779 [chloroplast] + 0.00150243 prot_P56781 [chloroplast] + 0.0025454 prot_P56782 [chloroplast] + 0.00239724 prot_P56790 [chloroplast] + 0.00163125 prot_P60129 [chloroplast] + 0.00139477 prot_P61839 [chloroplast] + 0.00161446 prot_P62095 [chloroplast] + 0.00152104 prot_P62100 [chloroplast] + 0.00138054 prot_P62109 [chloroplast] + 0.00172321 prot_P62113 [chloroplast] => O2, oxygen [chloroplast] + 4 H+, proton [thylakoidLumen] + 2 Plastoquinol-9 [chloroplast]
   Genes: ATTanz_1_CG10040 and ATTanz_1_CG10430 and ATTanz_1_CG11150 and ATTanz_1_CG11570 and ATTanz_1_1G15490 and ATTanz_1_1G42390 and ATTanz_1_1G59910 and ATTanz_1_1G70640 and ATTanz_1_2G14190 and ATTanz_1_2G29960 and ATTanz_1_3G30260 and ATTanz_1_4G14150 and ATTanz_1_5G66040 and AtCg00070 and AtCg00080 and AtCg00220 and AtCg00270 and AtCg00300 and AtCg00550 and AtCg00560 and AtCg00570 and AtCg00580 and AtCg00690 and AtCg00700

931. photosystem II, EC 1.10.3.9
   2 H2O, water [chloroplast] + 4 H+, proton [chloroplast] + 4 Photon [chloroplast] + 2 Plastoquinone-9 [chloroplast] + 0.00847227 prot_G00024 [chloroplast] + 0.00585607 prot_G00137 [chloroplast] + 0.00852701 prot_G00232 [chloroplast] + 0.0043989 prot_G00284 [chloroplast] + 0.00411388 prot_G00503 [chloroplast] + 0.00354605 prot_G00579 [chloroplast] + 0.00334461 prot_G00816 [chloroplast] + 0.00747528 prot_G01199 [chloroplast] + 0.0106338 prot_G01365 [chloroplast] + 0.0106965 prot_G01588 [chloroplast] + 0.0033811 prot_G01636 [chloroplast] + 0.0167511 prot_G01767 [chloroplast] + 0.014829 prot_G01779 [chloroplast] + 0.0144323 prot_P56761 [chloroplast] + 0.00342562 prot_P56779 [chloroplast] + 0.00150243 prot_P56781 [chloroplast] + 0.0025454 prot_P56782 [chloroplast] + 0.00239724 prot_P56790 [chloroplast] + 0.00163125 prot_P60129 [chloroplast] + 0.00139477 prot_P61839 [chloroplast] + 0.00161446 prot_P62095 [chloroplast] + 0.00152104 prot_P62100 [chloroplast] + 0.00138054 prot_P62109 [chloroplast] + 0.00172321 prot_P62113 [chloroplast] => O2, oxygen [chloroplast] + 4 H+, proton [thylakoidLumen] + 2 Plastoquinol-9 [chloroplast]
   Genes: ATTanz_1_CG10360 and ATTanz_1_CG10430 and ATTanz_1_CG11040 and ATTanz_1_CG11350 and ATTanz_1_1G15490 and ATTanz_1_1G42390 and ATTanz_1_1G59910 and ATTanz_1_1G70640 and ATTanz_1_2G14190 and ATTanz_1_2G29960 and ATTanz_1_3G30260 and ATTanz_1_4G14150 and ATTanz_1_5G66040 and AtCg00070 and AtCg00080 and AtCg00220 and AtCg00270 and AtCg00300 and AtCg00550 and AtCg00560 and AtCg00570 and AtCg00580 and AtCg00690 and AtCg00700